Path2Models BMID000000141693: Tetracycline biosynthesis
Organism: Bifidobacterium longum subsp. infantis (strain ATCC 15697 / DSM 20088 / JCM 1222 / NCTC 11817 / S12)
1 reaction and 1 gene.
The model assigns no subsystems; reactions are grouped by the KEGG pathway of their KEGG reaction, so a group may be only a fragment of its pathway. Arrows are two-way because the pipeline did not curate directions.

1. Acetyl-CoA:carbon-dioxide ligase (ADP-forming) (MNXR358_i), EC 6.4.1.2
   H(+) + malonyl-CoA(5-) + ADP + phosphate ⇌ acetyl-CoA(4-) + ATP + bicarbonate  (intracellular)
   Genes: Blon_2286
   KEGG R00742